Fatty acid biosynthesis (even-chain) in Homo sapiens
Subsystem of ecModel_batch (SysBioChalmers/EnzymeConstrained_humanModels), a genome-scale metabolic model of Homo sapiens. It holds 47 reactions and 5 genes.

1. (arm) (arm_HMR_2152)
   acetyl-[ACP] + malonyl-[ACP] -> pmet_HMR_2152  (cytosol)
   Genes: OXSM or FASN

2. (No1) (HMR_2152No1)
   pmet_HMR_2152 [cytosol] + 5.0413e-07 prot_Q9NWU1 [extracellular] -> [ACP] [cytosol] + acetoacetyl-[ACP] [cytosol] + CO2 [cytosol]
   Genes: OXSM

3. (No1) (HMR_2153No1)
   acetoacetyl-[ACP] [cytosol] + H+ [cytosol] + NADPH [cytosol] + 8.0585e-07 prot_P49327 [extracellular] -> (R)-3-hydroxybutanoyl-[ACP] [cytosol] + NADP+ [cytosol]
   Genes: FASN

4. (No1) (HMR_2154No1)
   (R)-3-hydroxybutanoyl-[ACP] [cytosol] + 6.6138e-11 prot_P49327 [extracellular] -> but-2-enoyl-[ACP] [cytosol] + H2O [cytosol]
   Genes: FASN

5. (arm) (arm_HMR_2155)
   but-2-enoyl-[ACP] + H+ + NADPH -> pmet_HMR_2155  (cytosol)
   Genes: PECR or MECR or FASN

6. (No1) (HMR_2155No1)
   8.7627e-05 prot_Q9BY49 [extracellular] + pmet_HMR_2155 [cytosol] -> butyryl-[ACP] [cytosol] + NADP+ [cytosol]
   Genes: PECR

7. (arm) (arm_HMR_2156)
   butyryl-[ACP] + malonyl-[ACP] -> pmet_HMR_2156  (cytosol)
   Genes: OXSM or FASN

8. (No1) (HMR_2156No1)
   5.0413e-07 prot_Q9NWU1 [extracellular] + pmet_HMR_2156 [cytosol] -> [ACP] [cytosol] + 3-oxohexanoyl-[ACP] [cytosol] + CO2 [cytosol]
   Genes: OXSM

9. (No1) (HMR_2157No1)
   3-oxohexanoyl-[ACP] [cytosol] + H+ [cytosol] + NADPH [cytosol] + 8.0585e-07 prot_P49327 [extracellular] -> D-3-hydroxyhexanoyl-[ACP] [cytosol] + NADP+ [cytosol]
   Genes: FASN

10. (No1) (HMR_2158No1)
   D-3-hydroxyhexanoyl-[ACP] [cytosol] + 6.6138e-11 prot_P49327 [extracellular] -> (2E)-hexenoyl-[ACP] [cytosol] + H2O [cytosol]
   Genes: FASN

11. (No1) (HMR_2159No1)
   (2E)-hexenoyl-[ACP] [cytosol] + H+ [cytosol] + NADPH [cytosol] + 8.0585e-07 prot_P49327 [extracellular] -> hexanoyl-[ACP] [cytosol] + NADP+ [cytosol]
   Genes: FASN

12. (arm) (arm_HMR_2160)
   hexanoyl-[ACP] + malonyl-[ACP] -> pmet_HMR_2160  (cytosol)
   Genes: OXSM or FASN

13. (No1) (HMR_2160No1)
   5.0413e-07 prot_Q9NWU1 [extracellular] + pmet_HMR_2160 [cytosol] -> [ACP] [cytosol] + 3-oxooctanoyl-[ACP] [cytosol] + CO2 [cytosol]
   Genes: OXSM

14. (No1) (HMR_2161No1)
   3-oxooctanoyl-[ACP] [cytosol] + H+ [cytosol] + NADPH [cytosol] + 8.0585e-07 prot_P49327 [extracellular] -> (R)-3-hydroxyoctanoyl-[ACP] [cytosol] + NADP+ [cytosol]
   Genes: FASN

15. (No1) (HMR_2162No1)
   (R)-3-hydroxyoctanoyl-[ACP] [cytosol] + 6.6138e-11 prot_P49327 [extracellular] -> (2E)-octenoyl-[ACP] [cytosol] + H2O [cytosol]
   Genes: FASN

16. (No1) (HMR_2163No1)
   (2E)-octenoyl-[ACP] [cytosol] + H+ [cytosol] + NADPH [cytosol] + 8.0585e-07 prot_P49327 [extracellular] -> NADP+ [cytosol] + octanoyl-[ACP] [cytosol]
   Genes: FASN

17. (arm) (arm_HMR_2164)
   malonyl-[ACP] + octanoyl-[ACP] -> pmet_HMR_2164  (cytosol)
   Genes: OXSM or FASN

18. (No1) (HMR_2164No1)
   5.0413e-07 prot_Q9NWU1 [extracellular] + pmet_HMR_2164 [cytosol] -> [ACP] [cytosol] + 3-oxodecanoyl-[ACP] [cytosol] + CO2 [cytosol]
   Genes: OXSM

19. (No1) (HMR_2165No1)
   3-oxodecanoyl-[ACP] [cytosol] + H+ [cytosol] + NADPH [cytosol] + 8.0585e-07 prot_P49327 [extracellular] -> (R)-3-hydroxydecanoyl-[ACP] [cytosol] + NADP+ [cytosol]
   Genes: FASN

20. (No1) (HMR_2166No1)
   (R)-3-hydroxydecanoyl-[ACP] [cytosol] + 6.6138e-11 prot_P49327 [extracellular] -> (2E)-decenoyl-[ACP] [cytosol] + H2O [cytosol]
   Genes: FASN

21. (No1) (HMR_2167No1)
   (2E)-decenoyl-[ACP] [cytosol] + H+ [cytosol] + NADPH [cytosol] + 8.0585e-07 prot_P49327 [extracellular] -> decanoyl-[ACP] [cytosol] + NADP+ [cytosol]
   Genes: FASN

22. (arm) (arm_HMR_2168)
   decanoyl-[ACP] + malonyl-[ACP] -> pmet_HMR_2168  (cytosol)
   Genes: OXSM or FASN

23. (No1) (HMR_2168No1)
   5.0413e-07 prot_Q9NWU1 [extracellular] + pmet_HMR_2168 [cytosol] -> [ACP] [cytosol] + 3-oxododecanoyl-[ACP] [cytosol] + CO2 [cytosol]
   Genes: OXSM

24. (No1) (HMR_2169No1)
   3-oxododecanoyl-[ACP] [cytosol] + H+ [cytosol] + NADPH [cytosol] + 8.0585e-07 prot_P49327 [extracellular] -> D-3-hydroxydodecanoyl-[ACP] [cytosol] + NADP+ [cytosol]
   Genes: FASN

25. (No1) (HMR_2170No1)
   D-3-hydroxydodecanoyl-[ACP] [cytosol] + 6.6138e-11 prot_P49327 [extracellular] -> (2E)-dodecenoyl-[ACP] [cytosol] + H2O [cytosol]
   Genes: FASN

26. (No1) (HMR_2171No1)
   (2E)-dodecenoyl-[ACP] [cytosol] + H+ [cytosol] + NADPH [cytosol] + 8.0585e-07 prot_P49327 [extracellular] -> dodecanoyl-[ACP] [cytosol] + NADP+ [cytosol]
   Genes: FASN

27. (arm) (arm_HMR_2173)
   dodecanoyl-[ACP] + malonyl-[ACP] -> pmet_HMR_2173  (cytosol)
   Genes: OXSM or FASN

28. (No1) (HMR_2173No1)
   5.0413e-07 prot_Q9NWU1 [extracellular] + pmet_HMR_2173 [cytosol] -> [ACP] [cytosol] + 3-oxotetradecanoyl-[ACP] [cytosol] + CO2 [cytosol]
   Genes: OXSM

29. (No1) (HMR_2174No1)
   3-oxotetradecanoyl-[ACP] [cytosol] + H+ [cytosol] + NADPH [cytosol] + 8.0585e-07 prot_P49327 [extracellular] -> HMA [cytosol] + NADP+ [cytosol]
   Genes: FASN

30. (No1) (HMR_2175No1)
   HMA [cytosol] + 6.6138e-11 prot_P49327 [extracellular] -> (2E)-tetradecenoyl-[ACP] [cytosol] + H2O [cytosol]
   Genes: FASN

31. (No1) (HMR_2176No1)
   (2E)-tetradecenoyl-[ACP] [cytosol] + H+ [cytosol] + NADPH [cytosol] + 8.0585e-07 prot_P49327 [extracellular] -> NADP+ [cytosol] + tetradecanoyl-[ACP] [cytosol]
   Genes: FASN

32. (arm) (arm_HMR_2178)
   malonyl-[ACP] + tetradecanoyl-[ACP] -> pmet_HMR_2178  (cytosol)
   Genes: OXSM or FASN

33. (No1) (HMR_2178No1)
   5.0413e-07 prot_Q9NWU1 [extracellular] + pmet_HMR_2178 [cytosol] -> [ACP] [cytosol] + 3-oxohexadecanoyl-[ACP] [cytosol] + CO2 [cytosol]
   Genes: OXSM

34. (No1) (HMR_2179No1)
   3-oxohexadecanoyl-[ACP] [cytosol] + H+ [cytosol] + NADPH [cytosol] + 8.0585e-07 prot_P49327 [extracellular] -> (R)-3-hydroxypalmitoyl-[ACP] [cytosol] + NADP+ [cytosol]
   Genes: FASN

35. (No1) (HMR_2180No1)
   (R)-3-hydroxypalmitoyl-[ACP] [cytosol] + 6.6138e-11 prot_P49327 [extracellular] -> (2E)-hexadecenoyl-[ACP] [cytosol] + H2O [cytosol]
   Genes: FASN

36. (No1) (HMR_2181No1)
   (2E)-hexadecenoyl-[ACP] [cytosol] + H+ [cytosol] + NADPH [cytosol] + 8.0585e-07 prot_P49327 [extracellular] -> hexadecanoyl-[ACP] [cytosol] + NADP+ [cytosol]
   Genes: FASN

37. (No2) (HMR_2178No2)
   6.6138e-11 prot_P49327 [extracellular] + pmet_HMR_2178 [cytosol] -> [ACP] [cytosol] + 3-oxohexadecanoyl-[ACP] [cytosol] + CO2 [cytosol]
   Genes: FASN

38. (No2) (HMR_2173No2)
   6.6138e-11 prot_P49327 [extracellular] + pmet_HMR_2173 [cytosol] -> [ACP] [cytosol] + 3-oxotetradecanoyl-[ACP] [cytosol] + CO2 [cytosol]
   Genes: FASN

39. (No2) (HMR_2168No2)
   6.6138e-11 prot_P49327 [extracellular] + pmet_HMR_2168 [cytosol] -> [ACP] [cytosol] + 3-oxododecanoyl-[ACP] [cytosol] + CO2 [cytosol]
   Genes: FASN

40. (No2) (HMR_2164No2)
   6.6138e-11 prot_P49327 [extracellular] + pmet_HMR_2164 [cytosol] -> [ACP] [cytosol] + 3-oxodecanoyl-[ACP] [cytosol] + CO2 [cytosol]
   Genes: FASN

41. (No2) (HMR_2160No2)
   6.6138e-11 prot_P49327 [extracellular] + pmet_HMR_2160 [cytosol] -> [ACP] [cytosol] + 3-oxooctanoyl-[ACP] [cytosol] + CO2 [cytosol]
   Genes: FASN

42. (No2) (HMR_2156No2)
   6.6138e-11 prot_P49327 [extracellular] + pmet_HMR_2156 [cytosol] -> [ACP] [cytosol] + 3-oxohexanoyl-[ACP] [cytosol] + CO2 [cytosol]
   Genes: FASN

43. (No2) (HMR_2155No2)
   0.0016244 prot_Q9BV79 [extracellular] + pmet_HMR_2155 [cytosol] -> butyryl-[ACP] [cytosol] + NADP+ [cytosol]
   Genes: MECR

44. (No3) (HMR_2155No3)
   8.0585e-07 prot_P49327 [extracellular] + pmet_HMR_2155 [cytosol] -> butyryl-[ACP] [cytosol] + NADP+ [cytosol]
   Genes: FASN

45. (No2) (HMR_2152No2)
   pmet_HMR_2152 [cytosol] + 6.6138e-11 prot_P49327 [extracellular] -> [ACP] [cytosol] + acetoacetyl-[ACP] [cytosol] + CO2 [cytosol]
   Genes: FASN

46. (No1) (HMR_4156No1)
   acetyl-CoA [cytosol] + ATP [cytosol] + HCO3- [cytosol] + 2.354e-05 prot_O00763 [extracellular] -> ADP [cytosol] + H+ [cytosol] + malonyl-CoA [cytosol] + Pi [cytosol]
   Genes: ACACB

47. (No1) (HMR_4295No1)
   acetyl-CoA [mitochondria] + ATP [mitochondria] + HCO3- [mitochondria] + 2.354e-05 prot_O00763 [extracellular] -> ADP [mitochondria] + H+ [mitochondria] + malonyl-CoA [mitochondria] + Pi [mitochondria]
   Genes: ACACB